Model Exported from COBRA Toolbox (emilpaulitz/PCM): MetaCyc:L-isoleucine degradation I
Organism: an organism or community that the file does not name
4 reactions and 16 genes.

1. L-Isoleucine:2-oxoglutarate aminotransferase, EC 2.6.1.42
   alpha-Ketoglutarate, 2-Oxoglutarate + H+, proton + L-Isoleucine <=> Glutamate + (S)-3-Methyl-2-oxopentanoic acid  (chloroplast)
   Genes: LOC119987172 or LOC120011724 or lcl_NC_052236.1_prot_XP_038701949.1_15 or lcl_NC_052236.1_prot_XP_038701952.1_19 or lcl_NC_052236.1_prot_XP_038701954.1_20 or lcl_NC_052236.1_prot_XP_038701955.1_21

2. (S)-3-methyl-2-oxopentanoate:NAD+ 2-oxidoreductase (CoA-methylbutanoylating), EC 1.2.1.25
   NAD+ + CoA + 3 H+, proton + (S)-3-Methyl-2-oxopentanoic acid <=> NADH + CO2, carbon dioxide + (S)-2-Methylbutanoyl-CoA  (chloroplast)
   Genes: rbcL_GeneID:71437919_ribulose
   Note: Evidence and GPR from Uniprot or BRENDA

3. (2S,3S)-3-hydroxy-2-methylbutanoyl-CoA hydro-liase, EC 4.2.1.17
   (2S,3S)-3-Hydroxy-2-methylbutanoyl-CoA <=> H2O, water + 2-Methylbut-2-enoyl-CoA  (chloroplast)
   Genes: Naga_100220g12 or Naga_100034g21 or Naga_100466g3 or Naga_100113g7 or Naga_100196g7 or Naga_100268g10 or Naga_100001g38 or Naga_100006g36 or Naga_100006g32
   Note: Evidence and GPR from Uniprot or BRENDA

4. acetyl-CoA:propanoyl-CoA 2-C-acetyltransferase;, EC 2.3.1.16, 2.3.1.9
   [FA0705] CoA 2:0 [Acetyl coenzyme A] + Propanoyl-CoA <=> CoA + 2-Methylacetoacetyl-CoA  (chloroplast)
   Note: Evidence and GPR from Uniprot or BRENDA